# De Novo Triacylglycerol Biosynthesis TG(i-21:0/12:0/i-15:0) (SMP0103977, PW105017)

Organism: Mus musculus
Category: Metabolic

## Description
A triglyceride (TG, triacylglycerol, TAG, or triacylglyceride) is an ester derived from glycerol and three fatty acids. Triglycerides are the main constituents of body fat in humans and other animals, as well as vegetable fat. They are also present in the blood to enable the bidirectional transference of adipose fat and blood glucose from the liver, and are a major component of human skin oils (Wikipedia). De novo biosynthesis of triglycerides is also known as the phosphatidic acid pathway, and it is mainly associated with the liver and adipose tissue. All membrane-localized enzymes are coloured dark green in the image. First, dihydroxyacetone phosphate (or glycerone phosphate) from glycolysis is used by the cytosolic enzyme glycerol-3-phosphate dehydrogenase [NAD(+)] to synthesize sn-glycerol 3-phosphate. Second, the mitochondrial outer membrane enzyme glycerol-3-phosphate acyltransferase esterifies an acyl-group to the sn-1 position of sn-glycerol 3-phosphate to form 1-acyl-sn-glycerol 3-phosphate (lysophosphatidic acid or LPA). The next three steps are localized to the endoplasmic reticulum membrane. The enzyme 1-acyl-sn-glycerol-3-phosphate acyltransferase converts LPA into phosphatidic acid (1,2-diacyl-sn-glycerol 3-phosphate) by esterifying an acyl-group to the sn-2 position of the glycerol backbone. Next, magnesium-dependent phosphatidate phosphatase catalyzes the conversion of phosphatidic acid into diacylglycerol. Last, the enzyme diacylglycerol O-acyltransferase synthesizes triacylglycerol from diacylglycerol and a fatty acyl-CoA.

## Reactions
1. NADH + Dihydroxyacetone phosphate + Hydrogen Ion => NAD + Glycerol 3-phosphate; catalyst: Glycerol-3-phosphate dehydrogenase [NAD(+)], cytoplasmic (Gpd1)
2. Isoheneicosanoyl-CoA + Glycerol 3-phosphate => Coenzyme A + LPA(i-21:0/0:0); catalyst: Glycerol-3-phosphate acyltransferase 1, mitochondrial (Gpam)
3. Transport: LPA(i-21:0/0:0) [Mitochondrial Outer Membrane] => LPA(i-21:0/0:0) [Endoplasmic Reticulum Membrane]
4. LPA(i-21:0/0:0) + Lauroyl-CoA => Coenzyme A + PA(i-21:0/12:0); catalyst: 1-acyl-sn-glycerol-3-phosphate acyltransferase beta (Agpat2)
5. Water + PA(i-21:0/12:0) => DG(i-21:0/12:0/0:0) + Phosphate; catalyst: Phosphatidate phosphatase LPIN1 (Lpin1)
6. DG(i-21:0/12:0/0:0) + Isopentadecanoyl-CoA => Coenzyme A + TG(i-21:0/12:0/i-15:0); catalyst: Diacylglycerol O-acyltransferase 1 (Dgat1)

## Linked pathways
Glycolysis via Dihydroxyacetone phosphate

## Proteins
Diacylglycerol O-acyltransferase 1 (Dgat1, Q9Z2A7); Glycerol-3-phosphate acyltransferase 1, mitochondrial (Gpam, Q61586); Phosphatidate phosphatase LPIN1 (Lpin1, Q91ZP3); 1-acyl-sn-glycerol-3-phosphate acyltransferase beta (Agpat2, Q8K3K7); Glycerol-3-phosphate dehydrogenase [NAD(+)], cytoplasmic (Gpd1, P13707)

## Metabolites
Coenzyme A; DG(i-21:0/12:0/0:0); Dihydroxyacetone phosphate; Glycerol 3-phosphate; Hydrogen Ion; Isoheneicosanoyl-CoA; Isopentadecanoyl-CoA; LPA(i-21:0/0:0); Lauroyl-CoA; NAD; NADH; PA(i-21:0/12:0); Phosphate; TG(i-21:0/12:0/i-15:0); Water